Drug metabolism - cytochrome P450 in Limosilactobacillus reuteri
Subsystem of Lactobacillus reuteri strain 105i (Tjmoutinho/Lactobacillus), a genome-scale metabolic model of Limosilactobacillus reuteri. It holds 3 reactions and 4 genes.
The model file names no subsystems; reactions are grouped by the subsystem or pathway that their identifiers have in BiGG, VMH, KEGG or MetaCyc, so a group may be only a fragment of its pathway.

1. 4-hydroxy-5-phenyltetrahydro-1,3-oxazin-2-one:NAD+ oxidoreductase (rxn11838_c), EC 1.1.1.1
   NAD + 4-Hydroxy-5-phenyltetrahydro-1,3-oxazin-2-one ⇌ NADH + H+ + 5-Phenyl-1,3-oxazinane-2,4-dione  (cytosol)
   Genes: 1598_._341_._peg_._105 or 1598_._341_._peg_._1120 or 1598_._341_._peg_._365 or 1598_._341_._peg_._550

2. alcophosphamide:NAD+ oxidoreductase (rxn11809_c), EC 1.1.1.1
   NADH + H+ + Aldophosphamide ⇌ NAD + Alcophosphamide  (cytosol)
   Genes: 1598_._341_._peg_._105 or 1598_._341_._peg_._1120 or 1598_._341_._peg_._365 or 1598_._341_._peg_._550

3. 2-phenyl-1,3-propanediol monocarbamate:NAD+ oxidoreductase (rxn11834_c), EC 1.1.1.1
   NAD + 2-Phenyl-1,3-propanediol monocarbamate ⇌ NADH + H+ + 3-Carbamoyl-2-phenylpropionaldehyde  (cytosol)
   Genes: 1598_._341_._peg_._105 or 1598_._341_._peg_._1120 or 1598_._341_._peg_._365 or 1598_._341_._peg_._550